A KEGG organism pathway
Organism: Panicum hallii (Hall's panicgrass) (Eukaryotes > Plants > Monocots > Grass family) (part 3 of 12)
The steps and any description are KEGG's general ones. This genome's genes are matched to them by orthology.

## Reaction sequence 16 (genes listed for only part of it)
7) 5-Carboxyamino-1-(5-phospho-D-ribosyl)imidazole <=> 1-(5-Phospho-D-ribosyl)-5-amino-4-imidazolecarboxylate. Reaction R07405. No gene is listed for this step.
- Alternative to steps 6-7: Aminoimidazole ribotide <=> 1-(5-Phospho-D-ribosyl)-5-amino-4-imidazolecarboxylate. 1-(5-Phospho-D-ribosyl)-5-amino-4-imidazolecarboxylate <=> Aminoimidazole ribotide + CO2 (R04209, EC 4.1.1.21). Catalysed by phosphoribosylaminoimidazole carboxylase: 112894377.
8) 1-(5-Phospho-D-ribosyl)-5-amino-4-imidazolecarboxylate <=> 1-(5'-Phosphoribosyl)-5-amino-4-(N-succinocarboxamide)-imidazole. ATP + 1-(5-Phospho-D-ribosyl)-5-amino-4-imidazolecarboxylate + L-Aspartate <=> ADP + Orthophosphate + 1-(5'-Phosphoribosyl)-5-amino-4-(N-succinocarboxamide)-imidazole (R04591, EC 6.3.2.6). Catalysed by phosphoribosylaminoimidazole-succinocarboxamide synthase: 112882102.
9) 1-(5'-Phosphoribosyl)-5-amino-4-(N-succinocarboxamide)-imidazole <=> 1-(5'-Phosphoribosyl)-5-amino-4-imidazolecarboxamide. 1-(5'-Phosphoribosyl)-5-amino-4-(N-succinocarboxamide)-imidazole <=> Fumarate + 1-(5'-Phosphoribosyl)-5-amino-4-imidazolecarboxamide (R04559, EC 4.3.2.2). Catalysed by adenylosuccinate lyase: 112873845.
10) 1-(5'-Phosphoribosyl)-5-amino-4-imidazolecarboxamide <=> 1-(5'-Phosphoribosyl)-5-formamido-4-imidazolecarboxamide. 10-Formyltetrahydrofolate + 1-(5'-Phosphoribosyl)-5-amino-4-imidazolecarboxamide <=> Tetrahydrofolate + 1-(5'-Phosphoribosyl)-5-formamido-4-imidazolecarboxamide (R04560, EC 2.1.2.3). Catalysed by phosphoribosylaminoimidazolecarboxamide formyltransferase / IMP cyclohydrolase: 112879286, 112897838, 112900850.
11) 1-(5'-Phosphoribosyl)-5-formamido-4-imidazolecarboxamide <=> IMP. IMP + H2O <=> 1-(5'-Phosphoribosyl)-5-formamido-4-imidazolecarboxamide (R01127, EC 3.5.4.10). Catalysed by phosphoribosylaminoimidazolecarboxamide formyltransferase / IMP cyclohydrolase: 112879286, 112897838, 112900850.

## Reaction sequence 17 (genes listed for only part of it)
1) L-Methionine <=> S-Adenosyl-L-methionine. Orthophosphate + Diphosphate + S-Adenosyl-L-methionine <=> ATP + L-Methionine + H2O (R00177, EC 2.5.1.6). Catalysed by S-adenosylmethionine synthetase: 112875007, 112885019, 112893219, 112895814.
2) S-Adenosyl-L-methionine <=> S-Adenosylmethioninamine. S-Adenosyl-L-methionine + H+ <=> S-Adenosylmethioninamine + CO2 (R00178, EC 4.1.1.50). Catalysed by S-adenosylmethionine decarboxylase: 112874602, 112883108, 112885098, 112899195.
3) S-Adenosylmethioninamine <=> 5'-Methylthioadenosine. S-Adenosylmethioninamine + Putrescine <=> 5'-Methylthioadenosine + Spermidine (R01920, EC 2.5.1.16). Catalysed by spermidine synthase: 112883037, 112889392, 112892329.
4) 5'-Methylthioadenosine <=> 5-Methylthio-D-ribose. 5'-Methylthioadenosine + H2O <=> Adenine + 5-Methylthio-D-ribose (R01401, EC 3.2.2.16). Catalysed by 5'-methylthioadenosine nucleosidase: 112888968.
5) 5-Methylthio-D-ribose <=> S-Methyl-5-thio-D-ribose 1-phosphate. ATP + 5-Methylthio-D-ribose <=> ADP + S-Methyl-5-thio-D-ribose 1-phosphate (R04143, EC 2.7.1.100). Catalysed by 5-methylthioribose kinase: 112901625.
6) S-Methyl-5-thio-D-ribose 1-phosphate <=> S-Methyl-5-thio-D-ribulose 1-phosphate (R04420, EC 5.3.1.23). Catalysed by methylthioribose-1-phosphate isomerase: 112903502.
7) S-Methyl-5-thio-D-ribulose 1-phosphate <=> 2,3-Diketo-5-methylthiopentyl-1-phosphate. S-Methyl-5-thio-D-ribulose 1-phosphate <=> 2,3-Diketo-5-methylthiopentyl-1-phosphate + H2O (R07392, EC 4.2.1.109). Catalysed by methylthioribulose 1-phosphate dehydratase / enolase-phosphatase E1: 112902136, 112902675.
8) 2,3-Diketo-5-methylthiopentyl-1-phosphate <=> 2-Hydroxy-3-keto-5-methylthiopentenyl-1-phosphate. Reaction R07393. No gene is listed for this step.
9) 2-Hydroxy-3-keto-5-methylthiopentenyl-1-phosphate <=> 1,2-Dihydroxy-5-(methylthio)pent-1-en-3-one. Reaction R07394. No gene is listed for this step.
- Alternative to steps 8-9: 2,3-Diketo-5-methylthiopentyl-1-phosphate <=> 1,2-Dihydroxy-5-(methylthio)pent-1-en-3-one. 2,3-Diketo-5-methylthiopentyl-1-phosphate + H2O <=> 1,2-Dihydroxy-5-(methylthio)pent-1-en-3-one + Orthophosphate (R07395, EC 3.1.3.77). Catalysed by methylthioribulose 1-phosphate dehydratase / enolase-phosphatase E1: 112902136, 112902675.
10) 1,2-Dihydroxy-5-(methylthio)pent-1-en-3-one <=> 4-Methylthio-2-oxobutanoic acid. 1,2-Dihydroxy-5-(methylthio)pent-1-en-3-one + Oxygen <=> 4-Methylthio-2-oxobutanoic acid + Formate (R07364, EC 1.13.11.54). Catalysed by 1,2-dihydroxy-3-keto-5-methylthiopentene dioxygenase: 112873910, 112877802, 112900549.
11) 4-Methylthio-2-oxobutanoic acid => L-Methionine. 4-Methylthio-2-oxobutanoic acid + L-Glutamate <=> L-Methionine + 2-Oxoglutarate (R07396, EC 2.6.1.5). Catalysed by tyrosine aminotransferase: 112885573, 112901542, 112902250, 112903204. Alternatively: L-Glutamine + 4-Methylthio-2-oxobutanoic acid <=> 2-Oxoglutaramate + L-Methionine (R12507, EC 2.6.1.117). Catalysed by L-glutamine---4-(methylsulfanyl)-2-oxobutanoate aminotransferase: 112879982.

## Reaction sequence 18
1) L-Glutamate <=> L-Glutamyl-tRNA(Glu). tRNA(Glu) + L-Glutamate + ATP <=> L-Glutamyl-tRNA(Glu) + Diphosphate + AMP (R05578, EC 6.1.1.17). Catalysed by glutamyl-tRNA synthetase: 112874169, 112899755.
2) L-Glutamyl-tRNA(Glu) <=> (S)-4-Amino-5-oxopentanoate. L-Glutamyl-tRNA(Glu) + NADPH + H+ <=> (S)-4-Amino-5-oxopentanoate + tRNA(Glu) + NADP+ (R04109, EC 1.2.1.70). Catalysed by glutamyl-tRNA reductase: 112874699.
3) (S)-4-Amino-5-oxopentanoate <=> 5-Aminolevulinate. 5-Aminolevulinate <=> (S)-4-Amino-5-oxopentanoate (R02272, EC 5.4.3.8). Catalysed by glutamate-1-semialdehyde 2,1-aminomutase: 112885687.
4) 5-Aminolevulinate <=> Porphobilinogen. 2 5-Aminolevulinate <=> Porphobilinogen + 2 H2O (R00036, EC 4.2.1.24). Catalysed by porphobilinogen synthase: 112890262.
5) Porphobilinogen <=> Hydroxymethylbilane. 4 Porphobilinogen + H2O <=> Hydroxymethylbilane + 4 Ammonia (R00084, EC 2.5.1.61). Catalysed by hydroxymethylbilane synthase: 112893494.
6) Hydroxymethylbilane <=> Uroporphyrinogen III. Hydroxymethylbilane <=> Uroporphyrinogen III + H2O (R03165, EC 4.2.1.75). Catalysed by uroporphyrinogen-III synthase: 112900015.
7) Uroporphyrinogen III <=> Coproporphyrinogen III. Uroporphyrinogen III <=> Coproporphyrinogen III + 4 CO2 (R03197, EC 4.1.1.37). Catalysed by uroporphyrinogen decarboxylase: 112874565, 112893638.
8) Coproporphyrinogen III <=> Protoporphyrinogen IX. Coproporphyrinogen III + Oxygen <=> Protoporphyrinogen IX + 2 CO2 + 2 H2O (R03220, EC 1.3.3.3). Catalysed by coproporphyrinogen III oxidase: 112897831, 112901291.
9) Protoporphyrinogen IX <=> Protoporphyrin. Protoporphyrinogen IX + 3 Oxygen <=> Protoporphyrin + 3 Hydrogen peroxide (R03222, EC 1.3.3.4). Catalysed by protoporphyrinogen/coproporphyrinogen III oxidase: 112894751, 112901303.
10) Protoporphyrin <=> Heme. Protoporphyrin + Fe2+ <=> Heme + 2 H+ (R00310, EC 4.98.1.1). Catalysed by protoporphyrin/coproporphyrin ferrochelatase: 112881689, 112901438.

## Reaction sequence 19 (genes listed for only part of it)
1) Chorismate <=> Isochorismate (R01717, EC 5.4.4.2). Catalysed by menaquinone-specific isochorismate synthase: 112883135; isochorismate synthase / 2-succinyl-5-enolpyruvyl-6-hydroxy-3-cyclohexene-1-carboxylate synthase / 2-succinyl-6-hydroxy-2,4-cyclohexadiene-1-carboxylate synthase / o-succinylbenzoate synthase: 112893416.
2) Isochorismate <=> 2-Succinyl-5-enolpyruvyl-6-hydroxy-3-cyclohexene-1-carboxylate. Isochorismate + 2-Oxoglutarate <=> 2-Succinyl-5-enolpyruvyl-6-hydroxy-3-cyclohexene-1-carboxylate + CO2 (R08165, EC 2.2.1.9). Catalysed by isochorismate synthase / 2-succinyl-5-enolpyruvyl-6-hydroxy-3-cyclohexene-1-carboxylate synthase / 2-succinyl-6-hydroxy-2,4-cyclohexadiene-1-carboxylate synthase / o-succinylbenzoate synthase: 112893416.
3) 2-Succinyl-5-enolpyruvyl-6-hydroxy-3-cyclohexene-1-carboxylate <=> (1R,6R)-6-Hydroxy-2-succinylcyclohexa-2,4-diene-1-carboxylate. 2-Succinyl-5-enolpyruvyl-6-hydroxy-3-cyclohexene-1-carboxylate <=> (1R,6R)-6-Hydroxy-2-succinylcyclohexa-2,4-diene-1-carboxylate + Pyruvate (R08166, EC 4.2.99.20). Catalysed by isochorismate synthase / 2-succinyl-5-enolpyruvyl-6-hydroxy-3-cyclohexene-1-carboxylate synthase / 2-succinyl-6-hydroxy-2,4-cyclohexadiene-1-carboxylate synthase / o-succinylbenzoate synthase: 112893416.
4) (1R,6R)-6-Hydroxy-2-succinylcyclohexa-2,4-diene-1-carboxylate <=> 2-Succinylbenzoate. 2-Succinylbenzoate + H2O <=> (1R,6R)-6-Hydroxy-2-succinylcyclohexa-2,4-diene-1-carboxylate (R04031, EC 4.2.1.113). Catalysed by isochorismate synthase / 2-succinyl-5-enolpyruvyl-6-hydroxy-3-cyclohexene-1-carboxylate synthase / 2-succinyl-6-hydroxy-2,4-cyclohexadiene-1-carboxylate synthase / o-succinylbenzoate synthase: 112893416.
5) 2-Succinylbenzoate <=> 2-Succinylbenzoyl-CoA. ATP + 2-Succinylbenzoate + CoA <=> AMP + Diphosphate + 2-Succinylbenzoyl-CoA (R04030, EC 6.2.1.26). Catalysed by o-succinylbenzoate---CoA ligase: 112896487.
6) 2-Succinylbenzoyl-CoA <=> 1,4-Dihydroxy-2-naphthoyl-CoA. 2-Succinylbenzoyl-CoA <=> 1,4-Dihydroxy-2-naphthoyl-CoA + H2O (R07263, EC 4.1.3.36). Catalysed by naphthoate synthase: 112891807.
7) 1,4-Dihydroxy-2-naphthoyl-CoA <=> 1,4-Dihydroxy-2-naphthoate. 1,4-Dihydroxy-2-naphthoyl-CoA + H2O <=> 1,4-Dihydroxy-2-naphthoate + CoA (R07262, EC 3.1.2.28). Catalysed by 1,4-dihydroxy-2-naphthoyl-CoA hydrolase: 112873916, 112873918, 112886480, 112887472, 112888076.
8) 1,4-Dihydroxy-2-naphthoate <=> 2-Carboxy-1,4-naphthoquinone. Reaction R12254. No gene is listed for this step.
9) 2-Carboxy-1,4-naphthoquinone + Phytyl diphosphate <=> 2-Phytyl-1,4-naphthoquinone. Phytyl diphosphate + 2-Carboxy-1,4-naphthoquinone <=> 2-Phytyl-1,4-naphthoquinone + Diphosphate + CO2 (R12255, EC 2.5.1.130). Catalysed by 2-carboxy-1,4-naphthoquinone phytyltransferase: 112875661.
10) 2-Phytyl-1,4-naphthoquinone <=> Demethylphylloquinol. 2-Phytyl-1,4-naphthoquinone + NADPH + H+ <=> Demethylphylloquinol + NADP+ (R11061, EC 1.6.5.12). Catalysed by demethylphylloquinone reductase: 112889324.
11) Demethylphylloquinol <=> Phylloquinol. Demethylphylloquinol + S-Adenosyl-L-methionine <=> Phylloquinol + S-Adenosyl-L-homocysteine (R04994, EC 2.1.1.329). Catalysed by demethylphylloquinol methyltransferase: 112900296.

## Reaction sequence 20
1) GTP <=> 2,5-Diamino-6-(5-phospho-D-ribosylamino)pyrimidin-4(3H)-one. GTP + 4 H2O <=> Formate + 2,5-Diamino-6-(5-phospho-D-ribosylamino)pyrimidin-4(3H)-one + 2 Orthophosphate (R00425, EC 3.5.4.25). Catalysed by 3,4-dihydroxy 2-butanone 4-phosphate synthase / GTP cyclohydrolase II: 112885853, 112892268, 112897411.
2) 2,5-Diamino-6-(5-phospho-D-ribosylamino)pyrimidin-4(3H)-one <=> 5-Amino-6-(5'-phosphoribosylamino)uracil. 2,5-Diamino-6-(5-phospho-D-ribosylamino)pyrimidin-4(3H)-one + H2O <=> 5-Amino-6-(5'-phosphoribosylamino)uracil + Ammonia (R03459, EC 3.5.4.26). Catalysed by diaminohydroxyphosphoribosylaminopyrimidine deaminase / 5-amino-6-(5-phosphoribosylamino)uracil reductase: 112877352, 112887905.
3) 5-Amino-6-(5'-phosphoribosylamino)uracil <=> 5-Amino-6-(5'-phospho-D-ribitylamino)uracil. 5-Amino-6-(5'-phospho-D-ribitylamino)uracil + NADP+ <=> 5-Amino-6-(5'-phosphoribosylamino)uracil + NADPH + H+ (R03458, EC 1.1.1.193). Catalysed by diaminohydroxyphosphoribosylaminopyrimidine deaminase / 5-amino-6-(5-phosphoribosylamino)uracil reductase: 112877352, 112887905.
4) 5-Amino-6-(5'-phospho-D-ribitylamino)uracil <=> 5-Amino-6-(1-D-ribitylamino)uracil. 5-Amino-6-(5'-phospho-D-ribitylamino)uracil + H2O <=> 5-Amino-6-(1-D-ribitylamino)uracil + Orthophosphate (R07280, EC 3.1.3.104). Catalysed by FMN hydrolase / 5-amino-6-(5-phospho-D-ribitylamino)uracil phosphatase: 112902453; 5-amino-6-(5-phospho-D-ribitylamino)uracil phosphatase: 112883390, 112899285.
5) New starting compound: D-Ribulose 5-phosphate <=> L-3,4-Dihydroxybutan-2-one 4-phosphate. D-Ribulose 5-phosphate <=> L-3,4-Dihydroxybutan-2-one 4-phosphate + Formate (R07281, EC 4.1.99.12). Catalysed by 3,4-dihydroxy 2-butanone 4-phosphate synthase / GTP cyclohydrolase II: 112885853, 112892268, 112897411.
6) 5-Amino-6-(1-D-ribitylamino)uracil + L-3,4-Dihydroxybutan-2-one 4-phosphate <=> 6,7-Dimethyl-8-(D-ribityl)lumazine. 5-Amino-6-(1-D-ribitylamino)uracil + L-3,4-Dihydroxybutan-2-one 4-phosphate <=> 6,7-Dimethyl-8-(D-ribityl)lumazine + 2 H2O + Orthophosphate (R04457, EC 2.5.1.78). Catalysed by 6,7-dimethyl-8-ribityllumazine synthase: 112885565, 112900138.
7) 6,7-Dimethyl-8-(D-ribityl)lumazine <=> Riboflavin. 2 6,7-Dimethyl-8-(D-ribityl)lumazine <=> Riboflavin + 5-Amino-6-(1-D-ribitylamino)uracil (R00066, EC 2.5.1.9). Catalysed by riboflavin synthase: 112884826.
8) Riboflavin <=> FMN. ATP + Riboflavin <=> ADP + FMN (R00549, EC 2.7.1.26). Catalysed by riboflavin kinase / FMN hydrolase: 112875301, 112892991.
9) FMN <=> FAD. ATP + FMN <=> Diphosphate + FAD (R00161, EC 2.7.7.2). Catalysed by FAD synthetase: 112892754; FAD synthetase: 112875592.

## Reaction sequence 21
1) L-Leucine <=> 4-Methyl-2-oxopentanoate. L-Leucine + 2-Oxoglutarate <=> 4-Methyl-2-oxopentanoate + L-Glutamate (R01090, EC 2.6.1.42). Catalysed by branched-chain amino acid aminotransferase: 112872594, 112874239, 112878162, 112901472.
2) 4-Methyl-2-oxopentanoate + Enzyme N6-(lipoyl)lysine => [Dihydrolipoyllysine-residue (2-methylpropanoyl)transferase] S-(3-methylbutanoyl)dihydrolipoyllysine. 4-Methyl-2-oxopentanoate + Thiamin diphosphate <=> 3-Methyl-1-hydroxybutyl-ThPP + CO2 (R07601, EC 1.2.4.4). Catalysed by 2-oxoisovalerate dehydrogenase E1 component subunit alpha: 112884813; 2-oxoisovalerate dehydrogenase E1 component subunit beta: 112880675. Then: 3-Methyl-1-hydroxybutyl-ThPP + Enzyme N6-(lipoyl)lysine <=> [Dihydrolipoyllysine-residue (2-methylpropanoyl)transferase] S-(3-methylbutanoyl)dihydrolipoyllysine + Thiamin diphosphate (R07602, EC 1.2.4.4). Catalysed by 2-oxoisovalerate dehydrogenase E1 component subunit alpha: 112884813; 2-oxoisovalerate dehydrogenase E1 component subunit beta: 112880675.
3) [Dihydrolipoyllysine-residue (2-methylpropanoyl)transferase] S-(3-methylbutanoyl)dihydrolipoyllysine <=> 3-Methylbutanoyl-CoA + Enzyme N6-(dihydrolipoyl)lysine. 3-Methylbutanoyl-CoA + Enzyme N6-(dihydrolipoyl)lysine <=> CoA + [Dihydrolipoyllysine-residue (2-methylpropanoyl)transferase] S-(3-methylbutanoyl)dihydrolipoyllysine (R04097, EC 2.3.1.168). Catalysed by 2-oxoisovalerate dehydrogenase E2 component (dihydrolipoyl transacylase): 112894663.
4) Enzyme N6-(dihydrolipoyl)lysine <=> Enzyme N6-(lipoyl)lysine. Reaction R07618 (112885869, 112886312, 112894117, 112895328), as in step 6 of reaction sequence 8.
5) From the product of step 3: 3-Methylbutanoyl-CoA <=> 3-Methylcrotonyl-CoA. 3-Methylbutanoyl-CoA + FAD <=> 3-Methylcrotonyl-CoA + FADH2 (R04095, EC 1.3.8.4, 1.3.8.7). Catalysed by acyl-CoA dehydrogenase: 112881815; isovaleryl-CoA dehydrogenase: 112885054.
6) 3-Methylcrotonyl-CoA <=> 3-Methylglutaconyl-CoA. ATP + 3-Methylcrotonyl-CoA + HCO3- <=> ADP + Orthophosphate + 3-Methylglutaconyl-CoA (R04138, EC 6.4.1.4). Catalysed by 3-methylcrotonyl-CoA carboxylase alpha subunit: 112885828; 3-methylcrotonyl-CoA carboxylase beta subunit: 112897100.
7) 3-Methylglutaconyl-CoA <=> (S)-3-Hydroxy-3-methylglutaryl-CoA. (S)-3-Hydroxy-3-methylglutaryl-CoA <=> 3-Methylglutaconyl-CoA + H2O (R02085, EC 4.2.1.18). Catalysed by methylglutaconyl-CoA hydratase: 112873772.
8) (S)-3-Hydroxy-3-methylglutaryl-CoA <=> Acetoacetate. (S)-3-Hydroxy-3-methylglutaryl-CoA <=> Acetyl-CoA + Acetoacetate (R01360, EC 4.1.3.4). Catalysed by hydroxymethylglutaryl-CoA lyase: 112884498, 112893460, 112902375.

## Reaction sequence 22
1) D-Glyceraldehyde 3-phosphate + Pyruvate <=> 1-Deoxy-D-xylulose 5-phosphate. Pyruvate + D-Glyceraldehyde 3-phosphate <=> 1-Deoxy-D-xylulose 5-phosphate + CO2 (R05636, EC 2.2.1.7). Catalysed by 1-deoxy-D-xylulose-5-phosphate synthase: 112879604, 112886793, 112890064.
2) 1-Deoxy-D-xylulose 5-phosphate <=> 2-C-Methyl-D-erythritol 4-phosphate. 2-C-Methyl-D-erythritol 4-phosphate + NADP+ <=> 1-Deoxy-D-xylulose 5-phosphate + NADPH + H+ (R05688, EC 1.1.1.267). Catalysed by 1-deoxy-D-xylulose-5-phosphate reductoisomerase: 112893013, 112898287.
3) 2-C-Methyl-D-erythritol 4-phosphate <=> 4-(Cytidine 5'-diphospho)-2-C-methyl-D-erythritol. 2-C-Methyl-D-erythritol 4-phosphate + CTP <=> 4-(Cytidine 5'-diphospho)-2-C-methyl-D-erythritol + Diphosphate (R05633, EC 2.7.7.60). Catalysed by 2-C-methyl-D-erythritol 4-phosphate cytidylyltransferase: 112893055.
4) 4-(Cytidine 5'-diphospho)-2-C-methyl-D-erythritol <=> 2-Phospho-4-(cytidine 5'-diphospho)-2-C-methyl-D-erythritol. 4-(Cytidine 5'-diphospho)-2-C-methyl-D-erythritol + ATP <=> 2-Phospho-4-(cytidine 5'-diphospho)-2-C-methyl-D-erythritol + ADP (R05634, EC 2.7.1.148). Catalysed by 4-diphosphocytidyl-2-C-methyl-D-erythritol kinase: 112893926.
5) 2-Phospho-4-(cytidine 5'-diphospho)-2-C-methyl-D-erythritol <=> 2-C-Methyl-D-erythritol 2,4-cyclodiphosphate. 2-Phospho-4-(cytidine 5'-diphospho)-2-C-methyl-D-erythritol <=> 2-C-Methyl-D-erythritol 2,4-cyclodiphosphate + CMP (R05637, EC 4.6.1.12). Catalysed by 2-C-methyl-D-erythritol 2,4-cyclodiphosphate synthase: 112878911.
6) 2-C-Methyl-D-erythritol 2,4-cyclodiphosphate <=> 1-Hydroxy-2-methyl-2-butenyl 4-diphosphate. 2-C-Methyl-D-erythritol 2,4-cyclodiphosphate + 2 Reduced ferredoxin <=> 1-Hydroxy-2-methyl-2-butenyl 4-diphosphate + H2O + 2 Oxidized ferredoxin (R08689, EC 1.17.7.1). Catalysed by (E)-4-hydroxy-3-methylbut-2-enyl-diphosphate synthase: 112892427. Alternatively: 1-Hydroxy-2-methyl-2-butenyl 4-diphosphate + H2O + Oxidized flavodoxin <=> 2-C-Methyl-D-erythritol 2,4-cyclodiphosphate + Reduced flavodoxin (R10859, EC 1.17.7.3). Catalysed by (E)-4-hydroxy-3-methylbut-2-enyl-diphosphate synthase: 112892427.
7) 1-Hydroxy-2-methyl-2-butenyl 4-diphosphate <=> Isopentenyl diphosphate. 1-Hydroxy-2-methyl-2-butenyl 4-diphosphate + 2 Reduced ferredoxin + 2 H+ <=> Isopentenyl diphosphate + 2 Oxidized ferredoxin + H2O (R05884, EC 1.17.7.4). Catalysed by 4-hydroxy-3-methylbut-2-en-1-yl diphosphate reductase: 112876297.
8) Isopentenyl diphosphate <=> Dimethylallyl diphosphate (R01123, EC 5.3.3.2). Catalysed by isopentenyl-diphosphate Delta-isomerase: 112881653, 112882462, 112884591.

## Reaction sequence 23
1) L-Methionine <=> S-Adenosyl-L-methionine. Reaction R00177 (112875007, 112885019, 112893219, 112895814), as in step 1 of reaction sequence 17.
2) S-Adenosyl-L-methionine <=> Nicotianamine. 3 S-Adenosyl-L-methionine <=> 3 5'-Methylthioadenosine + Nicotianamine (R00075, EC 2.5.1.43). Catalysed by nicotianamine synthase: 112873937, 112876381, 112880351.
3) Nicotianamine <=> 3''-Deamino-3''-oxonicotianamine. Nicotianamine + 2-Oxoglutarate <=> 3''-Deamino-3''-oxonicotianamine + L-Glutamate (R07277, EC 2.6.1.80). Catalysed by nicotianamine aminotransferase: 112878152.
4) 3''-Deamino-3''-oxonicotianamine <=> 2'-Deoxymugineic acid. 2'-Deoxymugineic acid + NAD+ <=> 3''-Deamino-3''-oxonicotianamine + NADH + H+ (R07141, EC 1.1.1.285). Catalysed by 3''-deamino-3''-oxonicotianamine reductase: 112874332, 112876994, 112878327, 112882104, 112899185, 112899188, 112899412. Alternatively: 2'-Deoxymugineic acid + NADP+ <=> 3''-Deamino-3''-oxonicotianamine + NADPH + H+ (R07142, EC 1.1.1.285). Catalysed by 3''-deamino-3''-oxonicotianamine reductase: 112874332, 112876994, 112878327, 112882104, 112899185, 112899188, 112899412.
5) 2'-Deoxymugineic acid <=> Mugineic acid. 2'-Deoxymugineic acid + 2-Oxoglutarate + Oxygen <=> Mugineic acid + Succinate + CO2 (R07185, EC 1.14.11.24). Catalysed by 2'-deoxymugineic-acid 2'-dioxygenase / mugineic-acid 3-dioxygenase: 112880075, 112885977, 112886617, 112887730, 112897064.
6) Mugineic acid <=> 3-Epihydroxymugineic acid. Mugineic acid + 2-Oxoglutarate + Oxygen <=> 3-Epihydroxymugineic acid + Succinate + CO2 (R07186, EC 1.14.11.25). Catalysed by 2'-deoxymugineic-acid 2'-dioxygenase / mugineic-acid 3-dioxygenase: 112880075, 112885977, 112886617, 112887730, 112897064.
7) From the product of step 4: 2'-Deoxymugineic acid <=> 3-Epihydroxy-2'-deoxymugineic acid. 2'-Deoxymugineic acid + 2-Oxoglutarate + Oxygen <=> 3-Epihydroxy-2'-deoxymugineic acid + Succinate + CO2 (R07187, EC 1.14.11.25). Catalysed by 2'-deoxymugineic-acid 2'-dioxygenase / mugineic-acid 3-dioxygenase: 112880075, 112885977, 112886617, 112887730, 112897064.
8) 3-Epihydroxy-2'-deoxymugineic acid <=> 3-Epihydroxymugineic acid. 3-Epihydroxy-2'-deoxymugineic acid + 2-Oxoglutarate + Oxygen <=> 3-Epihydroxymugineic acid + Succinate + CO2 (R12826, EC 1.14.11.24). Catalysed by 2'-deoxymugineic-acid 2'-dioxygenase / mugineic-acid 3-dioxygenase: 112880075, 112885977, 112886617, 112887730, 112897064.

## Reaction sequence 24
1) L-Aspartate <=> 4-Phospho-L-aspartate. ATP + L-Aspartate <=> ADP + 4-Phospho-L-aspartate (R00480, EC 2.7.2.4). Catalysed by aspartate kinase: 112878279, 112883147, 112895656; bifunctional aspartokinase / homoserine dehydrogenase 1: 112880340.
2) 4-Phospho-L-aspartate <=> L-Aspartate 4-semialdehyde. L-Aspartate 4-semialdehyde + Orthophosphate + NADP+ <=> 4-Phospho-L-aspartate + NADPH + H+ (R02291, EC 1.2.1.11). Catalysed by aspartate-semialdehyde dehydrogenase: 112875400.
3) L-Aspartate 4-semialdehyde <=> (2S,4S)-4-Hydroxy-2,3,4,5-tetrahydrodipicolinate. L-Aspartate 4-semialdehyde + Pyruvate <=> (2S,4S)-4-Hydroxy-2,3,4,5-tetrahydrodipicolinate + H2O (R10147, EC 4.3.3.7). Catalysed by 4-hydroxy-tetrahydrodipicolinate synthase: 112888744, 112888764, 112898925.
4) (2S,4S)-4-Hydroxy-2,3,4,5-tetrahydrodipicolinate <=> 2,3,4,5-Tetrahydrodipicolinate. 2,3,4,5-Tetrahydrodipicolinate + NAD+ + H2O <=> (2S,4S)-4-Hydroxy-2,3,4,5-tetrahydrodipicolinate + NADH + H+ (R04198, EC 1.17.1.8). Catalysed by 4-hydroxy-tetrahydrodipicolinate reductase: 112873685, 112874785. Alternatively: 2,3,4,5-Tetrahydrodipicolinate + NADP+ + H2O <=> (2S,4S)-4-Hydroxy-2,3,4,5-tetrahydrodipicolinate + NADPH + H+ (R04199, EC 1.17.1.8). Catalysed by 4-hydroxy-tetrahydrodipicolinate reductase: 112873685, 112874785.
5) 2,3,4,5-Tetrahydrodipicolinate <=> LL-2,6-Diaminoheptanedioate. LL-2,6-Diaminoheptanedioate + 2-Oxoglutarate <=> 2,3,4,5-Tetrahydrodipicolinate + L-Glutamate + H2O (R07613, EC 2.6.1.83). Catalysed by LL-diaminopimelate aminotransferase: 112872612, 112877183, 112880273.
6) LL-2,6-Diaminoheptanedioate <=> meso-2,6-Diaminoheptanedioate (R02735, EC 5.1.1.7). Catalysed by diaminopimelate epimerase: 112885983.
7) meso-2,6-Diaminoheptanedioate <=> L-Lysine. meso-2,6-Diaminoheptanedioate <=> L-Lysine + CO2 (R00451, EC 4.1.1.20). Catalysed by diaminopimelate decarboxylase: 112887274.

## Reaction sequence 25
1) ADP <=> dADP. dADP + Thioredoxin disulfide + H2O <=> Thioredoxin + ADP (R02017, EC 1.17.4.1). Catalysed by ribonucleoside-diphosphate reductase subunit M1: 112890968, 112895156; ribonucleoside-diphosphate reductase subunit M2: 112888488, 112900076.
2) dADP <=> dATP. ATP + dADP <=> ADP + dATP (R01137, EC 2.7.4.6). Catalysed by nucleoside-diphosphate kinase: 112873962, 112878890, 112882077, 112887995, 112888061.
3) New starting compound: GDP <=> dGDP. dGDP + Thioredoxin disulfide + H2O <=> GDP + Thioredoxin (R02019, EC 1.17.4.1). Catalysed by ribonucleoside-diphosphate reductase subunit M1: 112890968, 112895156; ribonucleoside-diphosphate reductase subunit M2: 112888488, 112900076.
4) dGDP <=> dGTP. ATP + dGDP <=> ADP + dGTP (R01857, EC 2.7.4.6). Catalysed by nucleoside-diphosphate kinase: 112873962, 112878890, 112882077, 112887995, 112888061.
5) New starting compound: CDP <=> dCDP. dCDP + Thioredoxin disulfide + H2O <=> Thioredoxin + CDP (R02024, EC 1.17.4.1). Catalysed by ribonucleoside-diphosphate reductase subunit M1: 112890968, 112895156; ribonucleoside-diphosphate reductase subunit M2: 112888488, 112900076.
6) dCDP <=> dCTP. ATP + dCDP <=> ADP + dCTP (R02326, EC 2.7.4.6). Catalysed by nucleoside-diphosphate kinase: 112873962, 112878890, 112882077, 112887995, 112888061.
7) New starting compound: UDP <=> dUDP. dUDP + Thioredoxin disulfide + H2O <=> Thioredoxin + UDP (R02018, EC 1.17.4.1). Catalysed by ribonucleoside-diphosphate reductase subunit M1: 112890968, 112895156; ribonucleoside-diphosphate reductase subunit M2: 112888488, 112900076.
8) dUDP <=> dUTP. ATP + dUDP <=> ADP + dUTP (R02331, EC 2.7.4.6). Catalysed by nucleoside-diphosphate kinase: 112873962, 112878890, 112882077, 112887995, 112888061.

## Reaction sequence 26
1) D-Fructose 6-phosphate <=> D-Mannose 6-phosphate. D-Mannose 6-phosphate <=> D-Fructose 6-phosphate (R00772, EC 5.3.1.8). Catalysed by mannose-6-phosphate isomerase: 112893689, 112902007.
2) D-Mannose 6-phosphate <=> D-Mannose 1-phosphate (R01818, EC 5.4.2.8). Catalysed by phosphomannomutase: 112901689.
3) D-Mannose 1-phosphate <=> GDP-mannose. GTP + D-Mannose 1-phosphate <=> Diphosphate + GDP-mannose (R00885, EC 2.7.7.13). Catalysed by mannose-1-phosphate guanylyltransferase: 112877506, 112877766, 112894207.
4) GDP-mannose <=> GDP-L-galactose (R00889, EC 5.1.3.18). Catalysed by GDP-D-mannose 3', 5'-epimerase: 112876237, 112897224, 112902534.
5) GDP-L-galactose <=> beta-L-Galactose 1-phosphate. GDP-L-galactose + D-Mannose 1-phosphate <=> beta-L-Galactose 1-phosphate + GDP-mannose (R07678, EC 2.7.7.69). Catalysed by GDP-L-galactose phosphorylase: 112884635, 112885791, 112895978.
6) beta-L-Galactose 1-phosphate <=> L-Galactose. beta-L-Galactose 1-phosphate + H2O <=> L-Galactose + Orthophosphate (R07674, EC 3.1.3.93). Catalysed by inositol-phosphate phosphatase / L-galactose 1-phosphate phosphatase: 112874556; inositol-phosphate phosphatase / L-galactose 1-phosphate phosphatase / histidinol-phosphatase: 112894336.
7) L-Galactose <=> L-Galactono-1,4-lactone. L-Galactose + NAD+ <=> L-Galactono-1,4-lactone + NADH + H+ (R07675, EC 1.1.1.316). Catalysed by L-galactose dehydrogenase: 112884567.
8) L-Galactono-1,4-lactone <=> Ascorbate. L-Galactono-1,4-lactone + 2 Ferricytochrome c <=> Ascorbate + 2 Ferrocytochrome c + 2 H+ (R00640, EC 1.3.2.3). Catalysed by L-galactono-1,4-lactone dehydrogenase: 112887043, 112902336.

## Reaction sequence 27 (genes listed for only part of it)
1) L-Aspartate <=> 4-Phospho-L-aspartate. Reaction R00480 (112878279, 112883147, 112895656, 112880340), as in step 1 of reaction sequence 24.
2) 4-Phospho-L-aspartate <=> L-Aspartate 4-semialdehyde. Reaction R02291 (112875400), as in step 2 of reaction sequence 24.
3) L-Aspartate 4-semialdehyde <=> L-Homoserine. L-Homoserine + NAD+ <=> L-Aspartate 4-semialdehyde + NADH + H+ (R01773, EC 1.1.1.3). Catalysed by homoserine dehydrogenase: 112886174, 112902496; bifunctional aspartokinase / homoserine dehydrogenase 1: 112880340. Alternatively: L-Homoserine + NADP+ <=> L-Aspartate 4-semialdehyde + NADPH + H+ (R01775, EC 1.1.1.3). Catalysed by homoserine dehydrogenase: 112886174, 112902496; bifunctional aspartokinase / homoserine dehydrogenase 1: 112880340.
4) L-Homoserine <=> O-Succinyl-L-homoserine. Reaction R01777. No gene is listed for this step.
5) O-Succinyl-L-homoserine <=> L-Cystathionine. Reaction R03260. No gene is listed for this step.
6) From the product of step 3: L-Homoserine <=> O-Phospho-L-homoserine. ATP + L-Homoserine <=> ADP + O-Phospho-L-homoserine (R01771, EC 2.7.1.39). Catalysed by homoserine kinase: 112888700.
7) O-Phospho-L-homoserine <=> L-Cystathionine. O-Phospho-L-homoserine + L-Cysteine <=> L-Cystathionine + Orthophosphate (R13363, EC 2.5.1.160). Catalysed by plant cystathionine gamma-synthase: 112875885, 112876249, 112876355.
8) L-Cystathionine <=> L-Homocysteine. L-Cystathionine + H2O <=> L-Homocysteine + Ammonia + Pyruvate (R01286, EC 4.4.1.13). Catalysed by cysteine-S-conjugate beta-lyase: 112890933.
9) L-Homocysteine <=> L-Methionine. 5-Methyltetrahydropteroyltri-L-glutamate + L-Homocysteine <=> Tetrahydropteroyltri-L-glutamate + L-Methionine (R04405, EC 2.1.1.14). Catalysed by 5-methyltetrahydropteroyltriglutamate--homocysteine methyltransferase: 112875369, 112884405.

## Reaction sequence 28
1) Geranylgeranyl diphosphate <=> ent-Copalyl diphosphate (R02068, EC 5.5.1.13). Catalysed by ent-copalyl diphosphate synthase: 112877796.
2) ent-Copalyl diphosphate <=> ent-Kaurene. ent-Copalyl diphosphate <=> ent-Kaurene + Diphosphate (R05092, EC 4.2.3.19). Catalysed by ent-kaurene synthase: 112886849, 112887158, 112899736.
3) ent-Kaurene <=> Kaur-16-en-18-ol. ent-Kaurene + [Reduced NADPH---hemoprotein reductase] + Oxygen <=> Kaur-16-en-18-ol + [Oxidized NADPH---hemoprotein reductase] + H2O (R06291, EC 1.14.14.86). Catalysed by ent-kaurene oxidase: 112889472, 112889821.
4) Kaur-16-en-18-ol <=> Kaur-16-en-18-al. Kaur-16-en-18-ol + [Reduced NADPH---hemoprotein reductase] + Oxygen <=> Kaur-16-en-18-al + [Oxidized NADPH---hemoprotein reductase] + 2 H2O (R06292, EC 1.14.14.86). Catalysed by ent-kaurene oxidase: 112889472, 112889821.
5) Kaur-16-en-18-al <=> Kaur-16-en-18-oic acid. Kaur-16-en-18-al + [Reduced NADPH---hemoprotein reductase] + Oxygen <=> Kaur-16-en-18-oic acid + [Oxidized NADPH---hemoprotein reductase] + H2O (R06293, EC 1.14.14.86). Catalysed by ent-kaurene oxidase: 112889472, 112889821.
6) Kaur-16-en-18-oic acid <=> ent-7alpha-Hydroxykaur-16-en-19-oic acid. Kaur-16-en-18-oic acid + [Reduced NADPH---hemoprotein reductase] + Oxygen <=> ent-7alpha-Hydroxykaur-16-en-19-oic acid + [Oxidized NADPH---hemoprotein reductase] + H2O (R06294, EC 1.14.14.107). Catalysed by ent-kaurenoic acid monooxygenase: 112876728, 112896230.
7) ent-7alpha-Hydroxykaur-16-en-19-oic acid <=> Gibberellin A12 aldehyde. ent-7alpha-Hydroxykaur-16-en-19-oic acid + [Reduced NADPH---hemoprotein reductase] + Oxygen <=> Gibberellin A12 aldehyde + [Oxidized NADPH---hemoprotein reductase] + 2 H2O (R06295, EC 1.14.14.107). Catalysed by ent-kaurenoic acid monooxygenase: 112876728, 112896230.
8) Gibberellin A12 aldehyde <=> Gibberellin A12. Gibberellin A12 aldehyde + [Reduced NADPH---hemoprotein reductase] + Oxygen <=> Gibberellin A12 + [Oxidized NADPH---hemoprotein reductase] + H2O (R06297, EC 1.14.14.107). Catalysed by ent-kaurenoic acid monooxygenase: 112876728, 112896230.

## Reaction sequence 29
1) Gibberellin A12 <=> Gibberellin A15 open lactone. Gibberellin A12 + 2-Oxoglutarate + Oxygen <=> Gibberellin A15 open lactone + Succinate + CO2 (R06322, EC 1.14.11.12). Catalysed by gibberellin-44 dioxygenase: 112875566, 112885306, 112893005.
2) Gibberellin A15 open lactone <=> Gibberellin A24. Gibberellin A15 open lactone + 2-Oxoglutarate + Oxygen <=> Gibberellin A24 + Succinate + CO2 + H2O (R06323, EC 1.14.11.12). Catalysed by gibberellin-44 dioxygenase: 112875566, 112885306, 112893005.
3) Gibberellin A24 <=> Gibberellin A9. Gibberellin A24 <=> Gibberellin A9 + CO2 (R06326, EC 1.14.11.12). Catalysed by gibberellin-44 dioxygenase: 112875566, 112885306, 112893005.
4) Gibberellin A9 <=> Gibberellin A4. Gibberellin A9 + 2-Oxoglutarate + Oxygen <=> Gibberellin A4 + Succinate + CO2 (R06336, EC 1.14.11.15). Catalysed by gibberellin 3beta-dioxygenase: 112885136, 112894234.
5) New starting compound: Gibberellin A53 <=> Gibberellin A44 diacid. Gibberellin A53 + 2-Oxoglutarate + Oxygen <=> Gibberellin A44 diacid + Succinate + CO2 (R05097, EC 1.14.11.12). Catalysed by gibberellin-44 dioxygenase: 112875566, 112885306, 112893005.
6) Gibberellin A44 diacid <=> Gibberellin A19. Gibberellin A44 diacid + 2-Oxoglutarate + Oxygen <=> Gibberellin A19 + Succinate + CO2 + H2O (R03806, EC 1.14.11.12). Catalysed by gibberellin-44 dioxygenase: 112875566, 112885306, 112893005.
7) Gibberellin A19 <=> Gibberellin A20. Gibberellin A19 + 2 2-Oxoglutarate + 2 Oxygen <=> Gibberellin A20 + 3 CO2 + 2 Succinate + H2O (R03807, EC 1.14.11.12). Catalysed by gibberellin-44 dioxygenase: 112875566, 112885306, 112893005.

Name of this pathway: Metabolic pathways - Panicum hallii (Hall's panicgrass)
KEGG pathway phai01100
